One subsystem of BiGGr 562_58215, a genome-scale metabolic model of Escherichia coli (genome 562.58215): 145 reactions and 133 genes.
The model file names no subsystems; reactions are grouped by the subsystem or pathway that their identifiers have in BiGG, VMH, KEGG or MetaCyc, so a group may be only a fragment of its pathway.

reaction | equation | compartment | EC | gene rule | PMID
3,4-Dihydroxy-2-butanone-4-phosphate synthase | D-ribulose 5-phosphate(2-) => (2S)-2-hydroxy-3-oxobutyl phosphate(2-) + formate + hydron | cytosol | 4.1.99.12 | MILNIBAC_03489 | -
5-amino-6-(5-phosphoribosylamino)uracil reductase | 5-amino-6-(5-phospho-D-ribosylamino)uracil(2-) + hydron + NADPH(4-) => 5-amino-6-(5-phosphoribitylamino)uracil(2-) + NADP(3-) | cytosol | 1.1.1.193 | MILNIBAC_01751 | -
pyrimidine phosphatase | 5-amino-6-(5-phosphoribitylamino)uracil(2-) + H2O => 5-amino-6-(D-ribitylamino)uracil + phosphate | cytosol | 3.1.3.-, 3.1.3.104 | MILNIBAC_01346 or MILNIBAC_02711 | -
glutathione oxidoreductase | glutathione disulfide(2-) + hydron + NADPH(4-) <=> 2 glutathionate(1-) + NADP(3-) | cytosol | 1.8.1.7 | MILNIBAC_03050 | -
formaldehyde glutathione ligase (spontaneous) | formaldehyde + glutathionate(1-) <=> S-(hydroxymethyl)glutathione(1-) | cytosol | 4.4.1.22 | none (spontaneous) | -
formaldehyde dehydrogenase | S-(hydroxymethyl)glutathione(1-) + NAD(1-) <=> S-formylglutathionate(1-) + hydron + NADH(2-) | cytosol | 1.1.1, 1.1.1.284 | MILNIBAC_01801 | -
S-Formylglutathione hydralase | S-formylglutathionate(1-) + H2O => formate + glutathionate(1-) + hydron | cytosol | 3.1.2.12 | MILNIBAC_04347 or MILNIBAC_01802 | -
coproporphyrinogen oxidase (O2 required) | coproporphyrinogen III(4-) + 2 hydron + dioxygen => 2 CO2 + 2 H2O + protoporphyrinogen(2-) | cytosol | 1.3.3.3 | MILNIBAC_04095 | -
protoporphyrinogen oxidase (aerobic) | 1.5 dioxygen + protoporphyrinogen(2-) => 3 H2O + protoporphyrinate | cytosol | 1.3.3.4 | MILNIBAC_02674 | -
Ferrochelatase | iron(2+) + protoporphyrinate => 2 hydron + ferroheme b(2-) | cytosol | 4.99.1.1 | MILNIBAC_01688 or MILNIBAC_04100 or MILNIBAC_01172 | -
uroporphyrinogen decarboxylase (uroporphyrinogen III) | 4 hydron + uroporphyrinogen III(8-) => 4 CO2 + coproporphyrinogen III(4-) | cytosol | 4.1.1.37 | MILNIBAC_02517 | -
Oxygen Independent coproporphyrinogen-III oxidase | 2 (S)-S-adenosyl-L-methionine + coproporphyrinogen III(4-) => 2 CO2 + 2 5'-deoxyadenosine + 2 L-methionine + protoporphyrinogen(2-) | cytosol | 1.3.98.3, 1.3.99.22 | MILNIBAC_02657 | -
5'-deoxyadenosine nuclosidase | 5'-deoxyadenosine + H2O => 5-deoxy-D-ribose + adenine | cytosol | - | MILNIBAC_01983 | -
protoporphyrinogen oxidase (anaerobic) | 3 fumarate(2-) + protoporphyrinogen(2-) => protoporphyrinate + 3 succinate(2-) | cytosol | 1.3.3.4 | MILNIBAC_02674 | -
thiamine-phosphate diphosphorylase | 4-amino-2-methyl-5-diphosphonatooxymethylpyrimidine(3-) + 4-methyl-5-(2-phosphonatooxyethyl)thiazole(2-) + hydron => diphosphate(3-) + thiamine(1+) monophosphate(2-) | cytosol | 2.5.1.3 | MILNIBAC_02521 | -
(L-seryl)adenylate synthase | ATP(4-) + hydron + L-serine <=> diphosphate(3-) + L-seryl-AMP | cytosol | - | MILNIBAC_01601 | -
enterochelin synthase | 3 2,3-dihydroxybenzoyl 5'-adenylate(1-) + 3 L-seryl-AMP => 6 adenosine 5'-monophosphate(2-) + enterobactin + 9 hydron | cytosol | - | MILNIBAC_01605 | -
phosphopantothenoylcysteine decarboxylase | N-[(R)-4-phosphonatopantothenoyl]-L-cysteinate(3-) + hydron => CO2 + D-pantetheine 4'-phosphate(2-) | cytosol | 4.1.1.36 | MILNIBAC_02902 | -
pantetheine-phosphate adenylyltransferase | ATP(4-) + hydron + D-pantetheine 4'-phosphate(2-) => 3'-dephospho-CoA(2-) + diphosphate(3-) | cytosol | 2.7.7.3 | MILNIBAC_02907 | -
dephospho-CoA kinase | ATP(4-) + 3'-dephospho-CoA(2-) => ADP(3-) + coenzyme A(4-) + hydron | cytosol | 2.7.1.24 | MILNIBAC_02038 | -
ThDP adenylyl transferase | ADP(3-) + hydron + thiamine(1+) diphosphate(3-) => adenosine thiamine triphosphate(2-) + phosphate | cytosol | 2.7.7 | - | -
o-succinylbenzoate-CoA ligase | ATP(4-) + coenzyme A(4-) + 2-succinatobenzoate => adenosine 5'-monophosphate(2-) + diphosphate(3-) + 4-(2-carboxyphenyl)-4-oxobutanoyl-CoA(5-) | cytosol | 6.2.1.26 | MILNIBAC_04250 | -
1,4-dihydroxy-2-napthoyl-CoA synthase | hydron + 4-(2-carboxyphenyl)-4-oxobutanoyl-CoA(5-) => 1,4-dihydroxy-2-naphthoyl-CoA(4-) + H2O | cytosol | - | MILNIBAC_04248 | -
1,4-dihydroxy-2-napthoyl-CoA thioesterase | 1,4-dihydroxy-2-naphthoyl-CoA(4-) + H2O => coenzyme A(4-) + 1,4-dihydroxy-2-naphthoate + hydron | cytosol | - | MILNIBAC_00455 | -
1,4-dihydroxy-2-naphthoate octaprenyltransferase | 1,4-dihydroxy-2-naphthoate + hydron + all-trans-octaprenyl diphosphate(3-) => 2-demethylmenaquinol-8 + CO2 + diphosphate(3-) | cytosol | 2.5.1.74 | MILNIBAC_02589 | -
S-adenosylmethione:2-demthylmenaquinole methyltransferase (menaquinone 8) | 2-demethylmenaquinol-8 + (S)-S-adenosyl-L-methionine => S-adenosyl-L-homocysteine zwitterion + hydron + menaquinol-8 | cytosol | 2.1.1.163 | MILNIBAC_02689 | -
nicotinamide-nucleotide adenylyltransferase | ATP(4-) + hydron + NMN(-) => NAD(1-) + diphosphate(3-) | cytosol | 2.7.7.1, 2.7.7.18 | MILNIBAC_02147 or MILNIBAC_01548 | -
NAD kinase | ATP(4-) + NAD(1-) => ADP(3-) + hydron + NADP(3-) | cytosol | 2.7.1.23 | MILNIBAC_03921 | -
2,3-dihydro-2,3-dihydroxybenzoate dehydrogenase | 2,3-dihydroxy-2,3-dihydrobenzoate + NAD(1-) <=> 2,3-dihydroxybenzoate + hydron + NADH(2-) | cytosol | 1.3.1.28 | MILNIBAC_01591 | -
2,3-dihydroxybenzoate adenylate synthase | 2,3-dihydroxybenzoate + ATP(4-) + hydron => 2,3-dihydroxybenzoyl 5'-adenylate(1-) + diphosphate(3-) | cytosol | 2.7.7.58 | MILNIBAC_01593 | -
1-deoxy-D-xylulose 5-phosphate synthase | glyceraldehyde 3-phosphate(2-) + hydron + pyruvate => CO2 + 1-deoxy-D-xylulose 5-phosphate(2-) | cytosol | 2.2.1.7 | MILNIBAC_01745 | -
1-deoxy-D-xylulose reductoisomerase | 1-deoxy-D-xylulose 5-phosphate(2-) + hydron + NADPH(4-) => 2-C-methyl-D-erythritol 4-phosphate(2-) + NADP(3-) | cytosol | 1.1.1.267 | MILNIBAC_01971 | -
2-C-methyl-D-erythritol 4-phosphate cytidylyltransferase | 2-C-methyl-D-erythritol 4-phosphate(2-) + CTP(4-) + hydron => 4-CDP-2-C-methyl-D-erythritol(2-) + diphosphate(3-) | cytosol | 2.7.7.60 | MILNIBAC_03811 | -
4-(cytidine 5'-diphospho)-2-C-methyl-D-erythritol kinase | 4-CDP-2-C-methyl-D-erythritol(2-) + ATP(4-) => 4-CDP-2-C-methyl-D-erythritol 2-phosphate(4-) + ADP(3-) + hydron | cytosol | 2.7.1.148 | MILNIBAC_00947 | -
2-C-methyl-D-erythritol 2,4-cyclodiphosphate synthase | 4-CDP-2-C-methyl-D-erythritol 2-phosphate(4-) => 2-C-methyl-D-erythritol 2,4-cyclic diphosphate(2-) + cytidine 5'-monophosphate(2-) | cytosol | 4.6.1.12 | MILNIBAC_03812 | -
nicotinate-nucleotide diphosphorylase (carboxylating) | 2 hydron + 5-O-phosphonato-alpha-D-ribofuranosyl diphosphate(5-) + quinolinate(2-) => CO2 + nicotinate D-ribonucleotide(2-) + diphosphate(3-) | cytosol | 2.4.2.19 | MILNIBAC_02033 | -
Nicotinate-nucleotide dimethylbenzimidazole phosphoribosyltransferase | 5,6-dimethylbenzimidazole + nicotinate D-ribonucleotide(2-) => alpha-ribazole 5'-phosphate(2-) + hydron + nicotinate | cytosol | 2.4.2.21 | MILNIBAC_00133 | -
alpha-ribazole 5-phosphate phosphatase | alpha-ribazole 5'-phosphate(2-) + H2O => phosphate + alpha-ribazole | cytosol | 3.1.3.73 | MILNIBAC_01549 | -
Adenosylcobalamin 5'-phosphate synthase | adenosylcobinamide guanosyl diphosphate(1-) + alpha-ribazole => cobamamide + guanosine 5'-monophosphate(2-) + hydron | cytosol | 2.7.8.26 | MILNIBAC_00132 | -
cob(I)alamin adenosyltransferase | ATP(4-) + cob(I)alamin(1-) + hydron <=> cobamamide + triphosphate(4-) | cytosol | 2.5.1.17 | MILNIBAC_00884 | -
Cobinamide adenyltransferase | ATP(4-) + cobinamide + hydron <=> adenosylcobinamide + triphosphate(4-) | cytosol | 2.5.1.17 | MILNIBAC_00884 | -
Adenosyl cobinamide kinase | adenosylcobinamide + ATP(4-) => adenosylcobinamide phosphate(1-) + ADP(3-) + hydron | cytosol | 2.7.1.156 | MILNIBAC_00131 | -
Adenosyl cobinamide phosphate guanyltransferase | adenosylcobinamide phosphate(1-) + GTP(4-) + hydron => adenosylcobinamide guanosyl diphosphate(1-) + diphosphate(3-) | cytosol | 2.7.7.62 | MILNIBAC_00131 | -
Octaprenyl-hydroxybenzoate decarboxylase | 4-hydroxy-3-octaprenylbenzoate + hydron => 2-octaprenylphenol + CO2 | cytosol | 4.1.1.98 | MILNIBAC_03819 and MILNIBAC_04203 | -
2-Octaprenylphenol hydroxylase (anaerobic) | 2-octaprenylphenol + 2 ATP(4-) + 3 H2O + NAD(1-) => 3-(all-trans-octaprenyl)benzene-1,2-diol + 2 ADP(3-) + 3 hydron + NADH(2-) + 2 phosphate | cytosol | - | - | -
2-octaprenyl-6-hydroxyphenol methylase | 3-(all-trans-octaprenyl)benzene-1,2-diol + (S)-S-adenosyl-L-methionine => 2-methoxy-6-(all-trans-octaprenyl)phenol + S-adenosyl-L-homocysteine zwitterion + hydron | cytosol | 2.1.1.222 | MILNIBAC_04276 | -
2-octaprenyl-6-methoxyphenol hydroxylase (NADPH) | 2-methoxy-6-(all-trans-octaprenyl)phenol + hydron + NADPH(4-) + dioxygen => 6-methoxy-2-octaprenylhydroquinone + H2O + NADP(3-) | cytosol | - | MILNIBAC_03636 | -
2-Octaprenyl-6-methoxy-benzoquinol methylase | 6-methoxy-2-octaprenylhydroquinone + (S)-S-adenosyl-L-methionine => 5-methoxy-2-methyl-3-octaprenylhydroquinone + S-adenosyl-L-homocysteine zwitterion + hydron | cytosol | 2.1.1.201 | MILNIBAC_02689 | -
2-Octaprenyl-3-methyl-6-methoxy-1,4-benzoquinol hydroxylase (anaerobic) | 5-methoxy-2-methyl-3-octaprenylhydroquinone + 2 ATP(4-) + 3 H2O + NAD(1-) => 3-demethylubiquinol-8 + 2 ADP(3-) + 3 hydron + NADH(2-) + 2 phosphate | cytosol | - | - | -
3-Dimethylubiquinonol 3-methyltransferase | 3-demethylubiquinol-8 + (S)-S-adenosyl-L-methionine => S-adenosyl-L-homocysteine zwitterion + hydron + ubiquinol-8 | cytosol | 2.1.1.64 | MILNIBAC_04276 | -
1-hydroxy-2-methyl-2-(E)-butenyl 4-diphosphate reductase (dmpp) | (2E)-4-hydroxy-3-methylbut-2-enyl diphosphate(3-) + hydron + NADH(2-) => prenyl diphosphate(3-) + H2O + NAD(1-) | cytosol | 1.17.1.2 | MILNIBAC_02109 | -
dimethylallyltranstransferase | prenyl diphosphate(3-) + isopentenyl diphosphate(3-) => geranyl diphosphate(3-) + diphosphate(3-) | cytosol | 2.5.1.1 | MILNIBAC_01744 | -
geranyltranstransferase | geranyl diphosphate(3-) + isopentenyl diphosphate(3-) => 2-trans,6-trans-farnesyl diphosphate(3-) + diphosphate(3-) | cytosol | 2.5.1.10 | MILNIBAC_01744 | -
Undecaprenyl diphosphate synthase | 2-trans,6-trans-farnesyl diphosphate(3-) + 8 isopentenyl diphosphate(3-) => 8 diphosphate(3-) + ditrans,polycis-undecaprenyl diphosphate(3-) | cytosol | 2.5.1, 2.5.1.31, 2.5.1. | MILNIBAC_01970 | -
Octaprenyl pyrophosphate synthase | 2-trans,6-trans-farnesyl diphosphate(3-) + 5 isopentenyl diphosphate(3-) => all-trans-octaprenyl diphosphate(3-) + 5 diphosphate(3-) | cytosol | 2.5.1.90 | MILNIBAC_03345 | -
Hydroxybenzoate octaprenyltransferase | 4-hydroxybenzoate + all-trans-octaprenyl diphosphate(3-) => 4-hydroxy-3-octaprenylbenzoate + diphosphate(3-) | cytosol | 2.5.1.39 | MILNIBAC_02467 | -
isopentenyl-diphosphate D-isomerase | isopentenyl diphosphate(3-) <=> prenyl diphosphate(3-) | cytosol | 5.3.3.2 | MILNIBAC_03655 | -
NAD nucleosidase | H2O + NAD(1-) => ADP-D-ribose(2-) + hydron + nicotinamide | cytosol | 3.2.2.5, 3.2.2.6, 3.5.1.- | - | -
1-hydroxy-2-methyl-2-(E)-butenyl 4-diphosphate reductase (ipdp) | (2E)-4-hydroxy-3-methylbut-2-enyl diphosphate(3-) + hydron + NADH(2-) => H2O + isopentenyl diphosphate(3-) + NAD(1-) | cytosol | 1.17.1.2 | MILNIBAC_02109 | -
Pyridoxine 5'-phosphate synthase | 1-deoxy-D-xylulose 5-phosphate(2-) + NAD(1-) + 4-(phosphonatooxy)-L-threonine(2-) => CO2 + 2 H2O + hydron + NADH(2-) + pyridoxine 5'-phosphate(2-) + phosphate | cytosol | - | MILNIBAC_03969 and MILNIBAC_02085 | -
diaminohydroxyphosphoribosylaminopryrimidine deaminase (25drapp) | 2,5-diamino-6-(1-D-ribosylamino)pyrimidin-4(3H)-one 5'-phosphate(2-) + H2O + hydron => 5-amino-6-(5-phospho-D-ribosylamino)uracil(2-) + ammonium | cytosol | 3.5.4.26 | MILNIBAC_01751 | -
aspartate 1-decarboxylase | L-aspartate(1-) + hydron => beta-alanine + CO2 | cytosol | 4.1.1.11, 4.1.1.15 | MILNIBAC_02011 | -
pantothenate synthase | beta-alanine + ATP(4-) + (R)-pantoate => adenosine 5'-monophosphate(2-) + hydron + (R)-pantothenate + diphosphate(3-) | cytosol | 6.3.2.1 | MILNIBAC_02009 | -
Biotin sulfoxide reductase | biotinate sulfoxide(1-) + hydron + NADPH(4-) => biotinate + H2O + NADP(3-) | cytosol | 1.-.-.- | MILNIBAC_02992 | -
NADP phosphatase | H2O + NADP(3-) => NAD(1-) + phosphate | cytosol | 3.1.3.-, 3.1.3.1, 3.1.3.2 | - | -
Erythrose 4-phosphate dehydrogenase | D-erythrose 4-phosphate(2-) + H2O + NAD(1-) <=> 4-O-phosphonato-D-erythronate(3-) + 2 hydron + NADH(2-) | cytosol | 1.2.1.72 | MILNIBAC_03617 or MILNIBAC_00360 or MILNIBAC_00703 | -
Erythronate 4-phosphate (4per) dehydrogenase | 4-O-phosphonato-D-erythronate(3-) + NAD(1-) <=> hydron + NADH(2-) + (R)-3-hydroxy-2-oxo-4-(phosphonatoooxy)butanoate | cytosol | 1.1.1.290 | MILNIBAC_04194 | -
Biotin sulfoxide reductase | biotinate sulfoxide(1-) + hydron + NADH(2-) => biotinate + H2O + NAD(1-) | cytosol | - | MILNIBAC_02992 | -
pyridoxine 5'-phosphate oxidase (anaerboic | NAD(1-) + pyridoxine 5'-phosphate(2-) => hydron + NADH(2-) + pyridoxal 5'-phosphate(2-) | cytosol | - | - | -
flavin reductase | hydron + NADPH(4-) + riboflavin => NADP(3-) + 1,5-dihydroriboflavin | cytosol | 1.5.1.30, 1.5.1.41 | MILNIBAC_02680 or (MILNIBAC_03793 and MILNIBAC_03794) | -
dihydrofolate reductase | dihydrofolate(2-) + hydron + NADPH(4-) <=> NADP(3-) + (6S)-5,6,7,8-tetrahydrofolate(2-) | cytosol | 1.5.1.3 | MILNIBAC_00537 or MILNIBAC_02089 | -
2-dehydropantoate 2-reductase | 2-dehydropantoate + hydron + NADPH(4-) => NADP(3-) + (R)-pantoate | cytosol | 1.1.1.169 | MILNIBAC_01740 or MILNIBAC_02752 | -
flavin reductase (NAD) | hydron + NADH(2-) + riboflavin => NAD(1-) + 1,5-dihydroriboflavin | cytosol | 1.5.1.36, 1.5.1.41 | MILNIBAC_02680 | -
7-cyano-7-deazaguanine reductase | 3 hydron + 2 NADPH(4-) + 7-cyano-7-deazaguanine => 2 NADP(3-) + 7-ammoniomethyl-7-deazaguanine | cytosol | 1.7.1.13 | MILNIBAC_02342 | -
7-deaza-7-carboxyguanine synthase | 5,6,7,8-tetrahydropterin-6-carboxylate + hydron => 7-carboxylato-7-deazaguanine + ammonium | cytosol | 4.3.99.3 | - | -
7-cyano-7-carbaguanine synthase | ATP(4-) + 7-carboxylato-7-deazaguanine + ammonium => ADP(3-) + H2O + hydron + phosphate + 7-cyano-7-deazaguanine | cytosol | 6.3.4.20 | MILNIBAC_01718 | -
Dihydromonapterin reductase | 7,8-dihydromonapterin + hydron + NADPH(4-) => NADP(3-) + tetrahydromonapterin | cytosol | - | MILNIBAC_00537 | -
2-succinyl-5-enolpyruvyl-6-hydroxy-3-cyclohexene-1-carboxylate synthase | 2-oxoglutarate(2-) + hydron + isochorismate(2-) => (1R,2S,5S,6S)-2-(3-carboxylatopropanoyl)-5-[(1-carboxylatovinyl)oxy]-6-hydroxycyclohex-3-ene-1-carboxylate + CO2 | cytosol | 2.2.1.9 | MILNIBAC_04246 | -
2-succinyl-6-hydroxy-2,4-cyclohexadiene 1-carboxylate synthase | (1R,2S,5S,6S)-2-(3-carboxylatopropanoyl)-5-[(1-carboxylatovinyl)oxy]-6-hydroxycyclohex-3-ene-1-carboxylate => (1R,6R)-2-(3-carboxylatopropanoyl)-6-hydroxycyclohexa-2,4-diene-1-carboxylate + pyruvate | cytosol | 4.2.99.20 | MILNIBAC_04247 | -
O-succinylbenzoate-CoA synthase | (1R,6R)-2-(3-carboxylatopropanoyl)-6-hydroxycyclohexa-2,4-diene-1-carboxylate => H2O + 2-succinatobenzoate | cytosol | 4.2.1.113 | MILNIBAC_04249 | -
2-Octaprenyl-3-methyl-6-methoxy-1,4-benzoquinol hydroxylase (NADPHl) | 5-methoxy-2-methyl-3-octaprenylhydroquinone + hydron + NADPH(4-) + dioxygen => 3-demethylubiquinol-8 + H2O + NADP(3-) | cytosol | - | MILNIBAC_01525 | -
2-Octaprenylphenol hydroxylase (NADPH) | 2-octaprenylphenol + hydron + NADPH(4-) + dioxygen => 3-(all-trans-octaprenyl)benzene-1,2-diol + H2O + NADP(3-) | cytosol | - | MILNIBAC_03637 | -
alanine transaminase | L-alanine + pyridoxal 5'-phosphate(2-) => pyridoxamine 5'-phosphate(1-) + pyruvate | cytosol | - | MILNIBAC_01320 or MILNIBAC_03982 | -
pyridoxamine 5'-phosphate oxidase | H2O + dioxygen + pyridoxamine 5'-phosphate(1-) => hydrogen peroxide + ammonium + pyridoxal 5'-phosphate(2-) | cytosol | 1.4.3.5 | MILNIBAC_00504 | -
D-alanine transaminase | D-alanine + pyridoxal 5'-phosphate(2-) => pyridoxamine 5'-phosphate(1-) + pyruvate | cytosol | - | MILNIBAC_03982 or MILNIBAC_01320 | -
hypothetical enyme | H2O + pyridoxamine 5'-phosphate(1-) => phosphate + pyridoxaminium(1+) | cytosol | 3.1.3.74 | - | -
Pyridoxal 5-phosphate phosphatase | H2O + pyridoxal 5'-phosphate(2-) => phosphate + pyridoxal | cytosol | 3.1.3.74 | MILNIBAC_01716 or MILNIBAC_02696 or MILNIBAC_01427 or MILNIBAC_01516 | -
O-Phospho-4-hydroxy-L-threonine:2-oxoglutarate aminotransferase | L-glutamate(1-) + (R)-3-hydroxy-2-oxo-4-(phosphonatoooxy)butanoate <=> 2-oxoglutarate(2-) + 4-(phosphonatooxy)-L-threonine(2-) | cytosol | 2.6.1.52 | MILNIBAC_01283 | -
pantothenate kinase | ATP(4-) + (R)-pantothenate => (R)-4'-phosphonatopantothenate(3-) + ADP(3-) + hydron | cytosol | 2.7.1.33 | MILNIBAC_02540 | -
Pyridoxine 5-phosphate phosphatase | H2O + pyridoxine 5'-phosphate(2-) => phosphate + pyridoxine | cytosol | 3.1.3.74 | MILNIBAC_01427 | -
pyridoxine kinase | ATP(4-) + pyridoxine => ADP(3-) + hydron + pyridoxine 5'-phosphate(2-) | cytosol | 2.7.1.35 | MILNIBAC_04112 | -
pyridoxine 5'-phosphate oxidase | dioxygen + pyridoxine 5'-phosphate(2-) => hydrogen peroxide + pyridoxal 5'-phosphate(2-) | cytosol | 1.4.3.5 | MILNIBAC_00504 | -
nicotinamidase | H2O + nicotinamide => nicotinate + ammonium | cytosol | 3.5.1.19 | MILNIBAC_00371 | -
nicotinic acid mononucleotide pyrophosphorylase | ATP(4-) + H2O + nicotinate + 5-O-phosphonato-alpha-D-ribofuranosyl diphosphate(5-) => ADP(3-) + nicotinate D-ribonucleotide(2-) + phosphate + diphosphate(3-) | cytosol | 6.3.4.21 | MILNIBAC_01258 | -
thiazole phosphate synthesis | ATP(4-) + L-cysteine zwitterion + 1-deoxy-D-xylulose 5-phosphate(2-) + L-tyrosine => p-hydroxybenzyl alcohol + 4-methyl-5-(2-phosphonatooxyethyl)thiazole(2-) + L-alanine + adenosine 5'-monophosphate(2-) + CO2 + H2O + hydron + diphosphate(3-) | cytosol | - | MILNIBAC_03427 | -
triphosphoribosyl-dephospho-CoA synthase | ATP(4-) + 3'-dephospho-CoA(2-) => 2'-(5-triphosphoribosyl)-3'-dephospho-CoA(6-) + adenine | cytosol | 2.4.2.52 | MILNIBAC_01573 | -
thiamine-phosphate kinase | ATP(4-) + thiamine(1+) monophosphate(2-) => ADP(3-) + thiamine(1+) diphosphate(3-) | cytosol | 2.7.4.16 | MILNIBAC_01748 | -
thiamin pyrophosphatase | H2O + thiamine(1+) diphosphate(3-) => hydron + phosphate + thiamine(1+) monophosphate(2-) | cytosol | 3.6.1, 3.6.1.-, 3.6.1.15 | MILNIBAC_01059 | -
riboflavin synthase | 2 6,7-dimethyl-8-(1-D-ribityl)lumazine => 5-amino-6-(D-ribitylamino)uracil + riboflavin | cytosol | 2.5.1.9 | MILNIBAC_00479 | -
hydroxymethylpyrimidine kinase (ATP) | 4-amino-5-hydroxymethyl-2-methylpyrimidine + ATP(4-) => 4-amino-2-methyl-5-phosphonatooxymethylpyrimidine(2-) + ADP(3-) + hydron | cytosol | 2.7.1.49 | MILNIBAC_04408 or MILNIBAC_04112 | -
phosphomethylpyrimidine kinase | 4-amino-2-methyl-5-phosphonatooxymethylpyrimidine(2-) + ATP(4-) => 4-amino-2-methyl-5-diphosphonatooxymethylpyrimidine(3-) + ADP(3-) | cytosol | 2.7.4.7 | MILNIBAC_04408 | -
2-Methyl-4-amino-5-hydroxymethylpyrimidine diphosphatase | 4-amino-2-methyl-5-diphosphonatooxymethylpyrimidine(3-) + H2O => 4-amino-2-methyl-5-phosphonatooxymethylpyrimidine(2-) + hydron + phosphate | cytosol | - | MILNIBAC_01716 or MILNIBAC_01059 | -
isochorismate synthase | chorismate(2-) <=> isochorismate(2-) | cytosol | 5.4.4.2 | MILNIBAC_04245 | -
isochorismatase | H2O + isochorismate(2-) => 2,3-dihydroxy-2,3-dihydrobenzoate + pyruvate | cytosol | 3.3.2.1 | MILNIBAC_01592 | -
glutamate-1-semialdehyde aminotransferase | (S)-4-amino-5-oxopentanoic acid <=> 5-aminolevulinic acid | cytosol | 5.4.3.8 | MILNIBAC_01988 | -
porphobilinogen synthase | 2 5-aminolevulinic acid => 2 H2O + hydron + porphobilinogen(1-) | cytosol | 4.2.1.24 | MILNIBAC_01792 | -
hydroxymethylbilane synthase | H2O + 4 porphobilinogen(1-) => preuroporphyrinogen(8-) + 4 ammonium | cytosol | 2.5.1.61, 4.3.1.8 | MILNIBAC_02721 | -
uroporphyrinogen-III synthase | preuroporphyrinogen(8-) => H2O + uroporphyrinogen III(8-) | cytosol | 4.2.1.75 | MILNIBAC_02722 | -
uroporphyrinogen methyltransferase | 2 (S)-S-adenosyl-L-methionine + uroporphyrinogen III(8-) => 2 S-adenosyl-L-homocysteine zwitterion + precorrin-2(7-) + hydron | cytosol | 2.1.1.107 | MILNIBAC_03183 | -
4-amino-4-deoxychorismate synthase | chorismate(2-) + L-glutamine => 4-amino-4-deoxychorismate(1-) + L-glutamate(1-) | cytosol | 2.6.1.85 | MILNIBAC_00326 and MILNIBAC_03191 | -
4-aminobenzoate synthase | 4-amino-4-deoxychorismate(1-) => 4-aminobenzoate + hydron + pyruvate | cytosol | 4.1.3.38 | MILNIBAC_01098 or MILNIBAC_02468 | -
dihydropteroate synthase | 4-aminobenzoate + (2-amino-4-hydroxy-7,8-dihydropteridin-6-yl)methyl diphosphate(3-) => 7,8-dihydropteroate + diphosphate(3-) | cytosol | 2.5.1.15 | MILNIBAC_03355 | -
dihydrofolate synthase | ATP(4-) + 7,8-dihydropteroate + L-glutamate(1-) => ADP(3-) + dihydrofolate(2-) + hydron + phosphate | cytosol | 6.3.2.12, 6.3.2.17 | MILNIBAC_04199 | -
p-aminobenzoyl-glutamate hydrolase | N-(4-aminobenzoyl)-L-glutamate + H2O <=> 4-aminobenzoate + L-glutamate(1-) | cytosol | - | MILNIBAC_00812 and MILNIBAC_00811 | -
gamma-glutamylcysteine synthetase | ATP(4-) + L-cysteine zwitterion + L-glutamate(1-) => ADP(3-) + L-gamma-glutamyl-L-cysteinate(1-) + hydron + phosphate | cytosol | 6.3.2.2 | MILNIBAC_03878 | -
glutathione synthetase | ATP(4-) + L-gamma-glutamyl-L-cysteinate(1-) + glycine => ADP(3-) + glutathionate(1-) + hydron + phosphate | cytosol | 6.3.2.3 | MILNIBAC_03594 | -
nicotinamide-nucleotide amidase | H2O + NMN(-) => ammonium + nicotinate D-ribonucleotide(2-) | cytosol | 3.5.1.42 | MILNIBAC_03865 | -
NAD synthase (nh3) | ATP(4-) + deamido-NAD(2-) + ammonium => adenosine 5'-monophosphate(2-) + hydron + NAD(1-) + diphosphate(3-) | cytosol | 6.3.1.5, 6.3.5.1 | MILNIBAC_00400 | -
1-Deoxy-D-xylulose kinase | ATP(4-) + 1-deoxy-D-xylulose => ADP(3-) + 1-deoxy-D-xylulose 5-phosphate(2-) + hydron | cytosol | 2.7.1 | MILNIBAC_02979 | -
3-methyl-2-oxobutanoate hydroxymethyltransferase | 3-methyl-2-oxobutanoate + H2O + (6R)-5,10-methylenetetrahydrofolate(2-) => 2-dehydropantoate + (6S)-5,6,7,8-tetrahydrofolate(2-) | cytosol | 2.1.2.11 | MILNIBAC_02008 | -
thiamine kinase | ATP(4-) + thiamine(1+) => ADP(3-) + hydron + thiamine(1+) monophosphate(2-) | cytosol | 2.7.1.89 | MILNIBAC_01088 | -
Chorismate pyruvate lyase | chorismate(2-) => 4-hydroxybenzoate + pyruvate | cytosol | 4.1.3.40 | MILNIBAC_02468 or MILNIBAC_01098 | -
L-aspartate oxidase | L-aspartate(1-) + ubiquinone-8 => hydron + iminoaspartate + ubiquinol-8 | cytosol | - | MILNIBAC_03959 | -
quinolinate synthase | glycerone phosphate(2-) + iminoaspartate => 2 H2O + phosphate + quinolinate(2-) | cytosol | 2.5.1.72 | MILNIBAC_01443 | -
L-aspartate oxidase | L-aspartate(1-) + fumarate(2-) => hydron + iminoaspartate + succinate(2-) | cytosol | 1.5.99 | MILNIBAC_03959 | -
L-aspartate oxidase | L-aspartate(1-) + menaquinone-8 => hydron + iminoaspartate + menaquinol-8 | cytosol | - | MILNIBAC_03959 | -
L-aspartate oxidase | L-aspartate(1-) + dioxygen => hydrogen peroxide + hydron + iminoaspartate | cytosol | 1.4.3.16 | MILNIBAC_03959 | -
2,3-dihydroxybenzoylserine hydrolase | N-(2,3-dihydroxybenzoyl)-L-serinate + H2O => 2,3-dihydroxybenzoate + L-serine | cytosol | - | - | -
NMN nucleosidase | H2O + NMN(-) => hydron + nicotinamide + D-ribofuranose 5-phosphate(2-) | cytosol | 3.2.2.14 | - | -
adenosylmethionine-8-amino-7-oxononanoate transaminase | (8S)-8-amino-7-oxononanoic acid zwitterion + (S)-S-adenosyl-L-methionine <=> S-adenosyl-4-methylthio-2-oxobutanoate + (7R,8S)-7,8-diammoniononanoate | cytosol | 2.6.1.62 | MILNIBAC_01419 | -
dethiobiotin synthase | ATP(4-) + CO2 + (7R,8S)-7,8-diammoniononanoate => ADP(3-) + (4R,5S)-dethiobiotin(1-) + 3 hydron + phosphate | cytosol | 6.3.3.3 | MILNIBAC_01415 | -
glutathione hydralase (periplasmic) | glutathionate(1-) + H2O => L-cysteinylglycine zwitterion + L-glutamate(1-) | periplasm | 3.4.19, 3.4.19.13 | MILNIBAC_03102 | -
Malonyl-CoA methyltransferase | (S)-S-adenosyl-L-methionine + malonyl-CoA(5-) => S-adenosyl-L-homocysteine zwitterion + malonyl-CoA methyl ester(4-) | cytosol | - | MILNIBAC_01416 | -
tyrosine lyase | (S)-S-adenosyl-L-methionine + NADPH(4-) + L-tyrosine => p-cresol + 5'-deoxyadenosine + dehydroglycinate + hydron + L-methionine + NADP(3-) | cytosol | 4.1.99.19 | MILNIBAC_02524 | -
carboxy-S-adenosyl-L-methionine synthase | (S)-S-adenosyl-L-methionine + prephenate(2-) => S-adenosyl-S-carboxymethyl-L-homocysteine dizwitterion + H2O + keto-phenylpyruvate | cytosol | - | MILNIBAC_00251 | -
4-Hydroxy-L-threonine kinase | 4-hydroxy-L-threonine + ATP(4-) => ADP(3-) + hydron + 4-(phosphonatooxy)-L-threonine(2-) | cytosol | 2.7.1 | MILNIBAC_02133 | -
GTP cyclohydrolase II (25drapp) | GTP(4-) + 3 H2O => 2,5-diamino-6-(1-D-ribosylamino)pyrimidin-4(3H)-one 5'-phosphate(2-) + formate + 2 hydron + diphosphate(3-) | cytosol | 3.5.4.25 | MILNIBAC_00874 | -
GTP diphosphokinase | ATP(4-) + GTP(4-) => adenosine 5'-monophosphate(2-) + guanosine 3'-diphosphate 5'-triphosphate(7-) + hydron | cytosol | 2.7.6.5 | MILNIBAC_03772 | -
guanosine 3'-diphosphate 5'-triphosphate 3'-diphosphatase | guanosine 3'-diphosphate 5'-triphosphate(7-) + H2O => GTP(4-) + diphosphate(3-) | cytosol | 3.1.7.2 | MILNIBAC_02891 | -
GTP cyclohydrolase I | GTP(4-) + H2O => 7,8-dihydroneopterin 3'-triphosphate(4-) + formate + hydron | cytosol | 3.5.4.16 | MILNIBAC_04348 | -
Dihydroneopterin triphosphate pyrophosphatase | 7,8-dihydroneopterin 3'-triphosphate(4-) + H2O => 7,8-dihydroneopterin 3'-phosphate(2-) + hydron + diphosphate(3-) | cytosol | 3.6.1.67 | MILNIBAC_00256 or MILNIBAC_02041 | -
dihydroneopterin triphosphate 2'-epimerase | 7,8-dihydroneopterin 3'-triphosphate(4-) <=> 7,8-dihydromonapterin 3-triphosphate(4-) | cytosol | 5.1.99. | MILNIBAC_04211 | -
6-carboxy-5,6,7,8-tetrahydropterin synthase | 7,8-dihydroneopterin 3'-triphosphate(4-) + H2O => acetaldehyde + 5,6,7,8-tetrahydropterin-6-carboxylate + hydron + triphosphate(4-) | cytosol | 4.1.2.50 | MILNIBAC_03792 | -
guanosine-3',5'-bis(diphosphate) 3'-diphosphatase | H2O + guanosine 3',5'-bis(diphosphate)(6-) => GDP(3-) + diphosphate(3-) | cytosol | 3.1.7.2 | MILNIBAC_02891 | -
GDP diphosphokinase | ATP(4-) + GDP(3-) => adenosine 5'-monophosphate(2-) + hydron + guanosine 3',5'-bis(diphosphate)(6-) | cytosol | 2.7.6.5 | MILNIBAC_03772 or MILNIBAC_02891 | -

Subsystem: Cofactor and Prosthetic Group Biosynthesis